Valine, leucine and isoleucine degradation in Roseburia inulinivorans (metagenomic species pangenome msp_0072)
Subsystem of Gut microbiome atlas model msp_0072, a genome-scale metabolic model of Roseburia inulinivorans (metagenomic species pangenome msp_0072). It holds 6 reactions.
The model file names no subsystems; reactions are grouped by the subsystem or pathway that their identifiers have in BiGG, VMH, KEGG or MetaCyc, so a group may be only a fragment of its pathway.

reaction | equation | compartment | EC | gene rule | PMID
L-Leucine:2-oxoglutarate aminotransferase | 2-Oxoglutarate + L-Leucine ⇌ L-Glutamate + 4MOP | cytosol | 2.6.1.42, 2.6.1.6, 2.6.1.67 | - | -
L-Valine:2-oxoglutarate aminotransferase | 2-Oxoglutarate + L-Valine ⇌ L-Glutamate + 3-Methyl-2-oxobutanoate | cytosol | 2.6.1.42, 2.6.1.6 | - | -
L-Isoleucine:2-oxoglutarate aminotransferase | 2-Oxoglutarate + L-Isoleucine ⇌ L-Glutamate + 3MOP | cytosol | 2.6.1.42 | - | -
Propanoyl-CoA:carbon-dioxide ligase (ADP-forming) | ATP + Propionyl-CoA + H2CO3 → ADP + Phosphate + H+ + D-methylmalonyl-CoA | cytosol | 6.4.1.3 | - | -
(S)-Methylmalonate semialdehyde:NAD+ oxidoreductase | H2O + NAD + 3-Oxo-2-methylpropanoate → NADH + 2 H+ + Methylmalonate | cytosol | 1.2.1.3 | - | -
3-Methylbutanoyl-CoA:(acceptor) 2,3-oxidoreductase | FADH2 + Dimethylacryloyl-CoA → FAD + Isovaleryl-CoA | cytosol | 1.3.99.3, 1.3.99.10 | - | -